Fatty acid biosynthesis in Gardnerella vaginalis
Subsystem of 2702.343 (emmamglass/Gardnerella_Pangenome), a genome-scale metabolic model of Gardnerella vaginalis. It holds 36 reactions and 6 genes.
The model file names no subsystems; reactions are grouped by the subsystem or pathway that their identifiers have in BiGG, VMH, KEGG or MetaCyc, so a group may be only a fragment of its pathway.
Gene identifiers with a prefix, such as gvh:HMPREF9231_0565, appear to be sequence matches in KEGG and can belong to other species.

1. (3R)-3-Hydroxypalmitoyl-[acyl-carrier-protein]:NADP+ oxidoreductase, EC 1.1.1.100, 2.3.1.85, 2.3.1.86
   R-3-hydroxypalmitoyl-acyl-carrierprotein- + NADP + 2 H+ ⇌ 3-oxohexadecanoyl-acp + NADPH  (cytosol)
   Genes: gvh:HMPREF9231_0565 or gvg:HMPREF0421_21228

2. 3-oxoacyl-[acyl-carrier-protein] synthase, EC 2.3.1.179, 2.3.1.180, 2.3.1.41
   Myristoyl-ACP + Malonyl-acyl-carrierprotein- ⇌ CO2 + 3-oxohexadecanoyl-acp + ACP  (cytosol)
   Genes: gvg:HMPREF0421_21228

3. Acetoacetyl-[Acyl-Carrier Protein] Synthase, EC 2.3.1.179, 2.3.1.180, 2.3.1.41
   Acetyl-ACP + Malonyl-acyl-carrierprotein- ⇌ CO2 + Acetoacetyl-ACP + ACP  (cytosol)
   Genes: gvg:HMPREF0421_21228

4. (3R)-3-Hydroxybutanoyl-[acyl-carrier protein]:NADP+ oxidoreductase, EC 1.1.1.100, 2.3.1.85, 2.3.1.86
   (R)-3-Hydroxybutanoyl-[acyl-carrier protein] + NADP ⇌ Acetoacetyl-ACP + NADPH  (cytosol)
   Genes: gvh:HMPREF9231_0565 or gvg:HMPREF0421_21228

5. 3-Oxoacyl-[Acyl-Carrier-Protein] Synthase Homolog, EC 2.3.1.-, 2.3.1.179, 2.3.1.41
   hexadecanoyl-acp + H+ + Malonyl-acyl-carrierprotein- ⇌ CO2 + ACP + 3-Oxostearoyl-[acp]  (cytosol)
   Genes: gvg:HMPREF0421_21228

6. Beta-Ketoacyl-Acp Synthetase, EC 2.3.1.179, 2.3.1.180, 2.3.1.41
   Dodecanoyl-ACP + Malonyl-acyl-carrierprotein- ⇌ CO2 + 3-oxotetradecanoyl-acp + ACP  (cytosol)
   Genes: gvg:HMPREF0421_21228

7. 3-Oxo-Meristoyl-[Acyl-Carrier Protein] Reductase, EC 1.1.1.100, 2.3.1.85, 2.3.1.86
   HMA + NADP ⇌ 3-oxotetradecanoyl-acp + NADPH  (cytosol)
   Genes: gvh:HMPREF9231_0565 or gvg:HMPREF0421_21228

8. 3-oxo-dodecanoyl-[acyl-carrier protein] synthase, EC 2.3.1.179, 2.3.1.180, 2.3.1.41
   Decanoyl-ACP + Malonyl-acyl-carrierprotein- ⇌ CO2 + 3-oxododecanoyl-acp + ACP  (cytosol)
   Genes: gvg:HMPREF0421_21228

9. 3-Oxo-Dodecanoyl-[Acyl-Carrier Protein] Reductase, EC 1.1.1.100, 2.3.1.85, 2.3.1.86
   D-3-Hydroxydodecanoyl-[acp] + NADP ⇌ 3-oxododecanoyl-acp + NADPH  (cytosol)
   Genes: gvh:HMPREF9231_0565 or gvg:HMPREF0421_21228

10. FabD, EC 2.3.1.39, 2.3.1.85, 2.3.1.86
   H+ + Malonyl-CoA + ACP ⇌ CoA + Malonyl-acyl-carrierprotein-  (cytosol)
   Genes: gvg:HMPREF0421_21228

11. 3-oxo-decanoyl-[acyl-carrier protein] synthase, EC 2.3.1.179, 2.3.1.180, 2.3.1.41
   Octanoyl-ACP + Malonyl-acyl-carrierprotein- ⇌ CO2 + 3-oxodecanoyl-acp + ACP  (cytosol)
   Genes: gvg:HMPREF0421_21228

12. (3R)-3-Hydroxydecanoyl-[acyl-carrier-protein]:NADP+ oxidoreductase, EC 1.1.1.100, 2.3.1.85, 2.3.1.86
   (R)-3-Hydroxydecanoyl-[acyl-carrier protein] + NADP ⇌ 3-oxodecanoyl-acp + NADPH + H+  (cytosol)
   Genes: gvh:HMPREF9231_0565 or gvg:HMPREF0421_21228

13. 3-oxoacyl-[acyl-carrier-protein] synthase III, beta-ketoacyl-ACP synthase III / 3-ketoacyl-acyl carrier protein synthase III (KAS III), EC 2.3.1.179, 2.3.1.180, 2.3.1.38
   Acetyl-CoA + ACP ⇌ CoA + Acetyl-ACP  (cytosol)
   Genes: gvg:HMPREF0421_21228

14. 3-oxo-hexanoyl-[acyl-carrier protein] synthase, EC 2.3.1.179, 2.3.1.180, 2.3.1.41
   Butyryl-ACP + Malonyl-acyl-carrierprotein- ⇌ CO2 + 3-Oxohexanoyl-[acp] + ACP  (cytosol)
   Genes: gvg:HMPREF0421_21228

15. 3-Hydroxyhexanoyl-[Acyl-Carrier Protein] Reductase, EC 1.1.1.100, 2.3.1.85, 2.3.1.86
   D-3-Hydroxyhexanoyl-[acp] + NADP ⇌ 3-Oxohexanoyl-[acp] + NADPH  (cytosol)
   Genes: gvh:HMPREF9231_0565 or gvg:HMPREF0421_21228

16. 3-oxo-octanoyl-[acyl-carrier protein] synthase, EC 2.3.1.179, 2.3.1.180, 2.3.1.41
   H+ + Hexanoyl-ACP + Malonyl-acyl-carrierprotein- ⇌ CO2 + 3-oxooctanoyl-acp + ACP  (cytosol)
   Genes: gvg:HMPREF0421_21228

17. (3R)-3-Hydroxyoctanoyl-[acyl-carrier-protein]:NADP+ oxidoreductase, EC 1.1.1.100, 2.3.1.85, 2.3.1.86
   (R)-3-Hydroxyoctanoyl-[acyl-carrier protein] + NADP ⇌ 3-oxooctanoyl-acp + NADPH + H+  (cytosol)
   Genes: gvh:HMPREF9231_0565 or gvg:HMPREF0421_21228

18. 3-oxoacyl-[acyl-carrier-protein] reductase, EC 1.1.1.100
   3-Oxostearoyl-[acp] + NADPH + H+ ⇌ 3-Hydroxystearoyl-[acp] + NADP  (cytosol)
   Genes: gvh:HMPREF9231_0565 or gvg:HMPREF0421_21228

19. 3-Hydroxyacyl-Thioester Dehydratase, EC 4.2.1.-
   3-Hydroxystearoyl-[acp] ⇌ (2E)-Octadecenoyl-[acp] + H2O  (cytosol)
   Genes: gvg:HMPREF0421_21228

20. Trans-Octadec-2-Enoyl-[Acyl-Carrier-Protein] Reductase, EC 1.3.1.-, 1.3.1.9
   Stearoyl-[acyl-carrier protein] + NAD ⇌ NADH + H+ + (2E)-Octadecenoyl-[acp]  (cytosol)
   Genes: gvg:HMPREF0421_21228

21. ACCOACr, EC 6.4.1.2
   ATP + Acetyl-CoA + H2CO3 → Malonyl-CoA + ADP + Phosphate + H+  (cytosol)
   Genes: gvg:HMPREF0421_21230

22. Acyl-Coenzyme A Ligase, EC 6.2.1.3
   Palmitate + ATP + CoA → Palmitoyl-CoA + PPi + AMP + H+  (cytosol)
   Genes: gvg:HMPREF0421_20805 or gvh:HMPREF9231_0834 or gvh:HMPREF9231_0620

23. Trans Dodec-2-Enoyl-[Acp] Reductase, EC 1.3.1.9, 2.3.1.86
   Dodecanoyl-ACP + NAD ⇌ (2E)-Dodecenoyl-[acp] + NADH + 2 H+  (cytosol)
   Genes: gvg:HMPREF0421_21228

24. Fatty-Acid Synthase, EC 2.3.1.85, 2.3.1.86, 4.2.1.58
   D-3-Hydroxydodecanoyl-[acp] ⇌ H2O + (2E)-Dodecenoyl-[acp]  (cytosol)
   Genes: gvg:HMPREF0421_21228

25. 2enoyl-acp reductase (c10:0), EC 1.3.1.9, 2.3.1.86
   Decanoyl-ACP + NAD ⇌ (2E)-Decenoyl-[acp] + NADH + 2 H+  (cytosol)
   Genes: gvg:HMPREF0421_21228

26. Fatty-Acid Synthase, EC 2.3.1.85, 2.3.1.86, 4.2.1.58
   (R)-3-Hydroxydecanoyl-[acyl-carrier protein] ⇌ H2O + H+ + (2E)-Decenoyl-[acp]  (cytosol)
   Genes: gvg:HMPREF0421_21228

27. Fatty-Acid Synthase, EC 2.3.1.85, 2.3.1.86, 4.2.1.58
   (R)-3-Hydroxyoctanoyl-[acyl-carrier protein] ⇌ (2E)-Octenoyl-[acp] + H2O  (cytosol)
   Genes: gvg:HMPREF0421_21228

28. Trans Oct-2-Enoyl-[Acp] Reductase, EC 1.3.1.9, 2.3.1.86
   Octanoyl-ACP + NAD ⇌ NADH + H+ + (2E)-Octenoyl-[acp]  (cytosol)
   Genes: gvg:HMPREF0421_21228

29. Fatty-Acid Synthase, EC 2.3.1.85, 2.3.1.86, 4.2.1.59
   HMA ⇌ (2E)-Tetradecenoyl-[acp] + H2O  (cytosol)
   Genes: gvg:HMPREF0421_21228

30. C-acyltransferase(decarboxylating, oxoacyl- and enoyl-reducing), EC 1.3.1.9, 2.3.1.86
   NAD + Myristoyl-ACP ⇌ NADH + 2 H+ + (2E)-Tetradecenoyl-[acp]  (cytosol)
   Genes: gvg:HMPREF0421_21228

31. 2enoyl-acp reductase (c16:0), EC 1.3.1.9, 2.3.1.86
   NAD + hexadecanoyl-acp ⇌ (2E)-Hexadecenoyl-[acp] + NADH + H+  (cytosol)
   Genes: gvg:HMPREF0421_21228

32. Fatty-Acid Synthase, EC 2.3.1.85, 2.3.1.86, 4.2.1.61
   2 H+ + R-3-hydroxypalmitoyl-acyl-carrierprotein- ⇌ H2O + (2E)-Hexadecenoyl-[acp]  (cytosol)
   Genes: gvg:HMPREF0421_21228

33. Trans Hex-2-Enoyl-[Acp]-Reductase, EC 1.3.1.9, 2.3.1.86
   Hexanoyl-ACP + NAD ⇌ (2E)-Hexenoyl-[acp] + NADH + H+  (cytosol)
   Genes: gvg:HMPREF0421_21228

34. Fatty-Acid Synthase, EC 2.3.1.85, 2.3.1.86, 4.2.1.58
   D-3-Hydroxyhexanoyl-[acp] ⇌ H2O + (2E)-Hexenoyl-[acp]  (cytosol)
   Genes: gvg:HMPREF0421_21228

35. 2enoyl-acp reductase (c4:0), EC 1.3.1.9, 2.3.1.86
   Butyryl-ACP + NAD ⇌ But-2-enoyl-[acyl-carrier protein] + NADH + 2 H+  (cytosol)
   Genes: gvg:HMPREF0421_21228

36. Crotonoyl-[Acyl-Carrier-Protein] Hydratase, EC 4.2.1.58
   (R)-3-Hydroxybutanoyl-[acyl-carrier protein] ⇌ H2O + But-2-enoyl-[acyl-carrier protein]  (cytosol)
   Genes: gvg:HMPREF0421_21228